Terpenoid backbone biosynthesis in Ehrlichia chaffeensis str. Wakulla
Subsystem of 1249656.3 (emmamglass/Bacterial_Pathogens_GENRE_Database), a genome-scale metabolic model of Ehrlichia chaffeensis str. Wakulla. It holds 10 reactions and 9 genes.
The model file names no subsystems; reactions are grouped by the subsystem or pathway that their identifiers have in BiGG, VMH, KEGG or MetaCyc, so a group may be only a fragment of its pathway.
The model names genes by KEGG entries, such as ech:ECH_0156. These are probably homologs, not this organism's own genes.

1. 2-C-methyl-D-erythritol 2,4-cyclodiphosphate synthase (rxn28646_c), EC 4.6.1.12
   2-C-methyl-D-erythritol2-4-cyclodiphosphate + CMP → 2-phospho-4--cytidine5-diphospho-2-C-methyl-D-erythritol  (cytosol)
   Genes: ech:ECH_0156

2. Cdp-Me Kinase (rxn27525_c), EC 2.7.1.148
   4--cytidine5-diphospho-2-C-methyl-D-erythritol + ATP ⇌ ADP + H+ + 2-phospho-4--cytidine5-diphospho-2-C-methyl-D-erythritol  (cytosol)
   Genes: ech:ECH_0757

3. CAAX protease (rxn16686_c), EC 3.4.22.-, 3.4.24.84
   S-Farnesyl protein + H2O ⇌ Peptide + Protein C-terminal S-farnesyl-L-cysteine  (cytosol)
   Genes: pab:PAB0555

4. (E)-4-hydroxy-3-methylbut-2-en-1-yl-diphosphate:oxidized ferredoxin (rxn32619_c), EC 1.17.7.1
   2 H+ + 2-C-methyl-D-erythritol2-4-cyclodiphosphate + 2 Reducedferredoxin ⇌ H2O + 1-Hydroxy-2-methyl-2-butenyl 4-diphosphate + 2 Oxidizedferredoxin  (cytosol)
   Genes: echl:ECHLIB_0568

5. (E)-4-hydroxy-3-methylbut-2-en-1-yl diphosphate reductase (rxn26481_c), EC 1.17.1.2
   1-Hydroxy-2-methyl-2-butenyl 4-diphosphate + NADH + H+ → DMAPP + H2O + NAD  (cytosol)
   Genes: sth:STH1670 or ech:ECH_0502

6. (2E,6E)-farnesyl diphosphate synthetase (rxn38135_c), EC 2.5.1.1
   Isopentenyldiphosphate + DMAPP → PPi + H+ + Geranyldiphosphate  (cytosol)
   Genes: ech:ECH_0455

7. (2E,6E)-farnesyl diphosphate synthase (rxn38104_c), EC 2.5.1.10
   Geranyldiphosphate + Isopentenyldiphosphate → PPi + H+ + Farnesyldiphosphate  (cytosol)
   Genes: ech:ECH_0455

8. (2E,6E)-Farnesyl-Diphosphate:Isopentenyl-Diphosphate Farnesyltranstransferase (Adding 5 Isopentenyl Units) (rxn09037_c), EC 2.5.1.90
   5 Isopentenyldiphosphate + Farnesyldiphosphate → 5 PPi + 5 H+ + Farnesylfarnesylgeraniol  (cytosol)
   Genes: ech:ECH_0088

9. (E)-4-hydroxy-3-methylbut-2-en-1-yl diphosphate reductase (rxn19956_c), EC 1.17.1.2
   NADPH + H+ + 1-Hydroxy-2-methyl-2-butenyl 4-diphosphate → H2O + NADP + Isopentenyldiphosphate  (cytosol)
   Genes: sth:STH1670 or ech:ECH_0502

10. 1-Deoxy-D-xylulose-5-phosphate isomeroreductase (rxn19646_c), EC 1.1.1.267
   NADP + 2-C-methyl-D-erythritol4-phosphate ⇌ NADPH + H+ + 1-deoxy-D-xylulose5-phosphate  (cytosol)
   Genes: echa:ECHHL_0489